Reactions with no subsystem in Arabidopsis thaliana (part 5 of 17)
Subsystem of Diel_AraGEM_completed (LucianaMartins26/DielModels), a genome-scale metabolic model of Arabidopsis thaliana. It holds 2917 reactions and 1378 genes.

696. ubiquitin thiolesterase otubain-like protein (R04313_c_Day)
   H2O_c Day + Protein N6,N6,N6-trimethyl-L-lysine Day → N6,N6,N6-Trimethyl-L-lysine Day + Protein Day  (cytosol Day)
   Genes: AT1G28120 or CSN5B or AT5G27430

697. alpha-galactosidase, putative / melibiase, putative / alpha-D-galactoside galactohydrolase, putative (R04470_c_Day)
   Digalactosyl-diacylglycerol Day + H2O_c Day → 1,2-Diacyl-3-beta-D-galactosyl-sn-glycerol Day + Galactose Day  (cytosol Day)
   Genes: AT3G56310

698. aldehyde dehydrogenase, mitochondrial (ALDH3) (R04506_c_Day)
   3alpha,7alpha-Dihydroxy-5beta-cholestan-26-al Day + H2O_c Day + NAD+ Day → 3alpha,7alpha-Dihydroxy-5beta-cholestanate Day + H+_c Day + NADH Day  (cytosol Day)
   Genes: ALDH2B7 or ALDH7B4 or ALDH2B4 or ALDH3I1

699. dihydroflavonol 4-reductase (dihydrokaempferol 4-reductase) (DFR) (R04901_c_Day)
   Eriodictyol Day + H+_c Day + NADPH Day → NADP+ Day + cis-3,4-leucopelargonidin:NADP+ 4-oxidoreductase; Luteoforol Day  (cytosol Day)

700. isoflavone reductase, putative (R05396_c_Day)
   NADP+ Day + cis-2,3-Dihydrodiol 1,1,1-Trichloro-2,2-bis(4'-chlorophenyl)ethane Day → 2,3-Dihydroxy 1,1,1-Trichloro-2,2-bis(4'-chlorophenyl)ethane Day + H+_c Day + NADPH Day  (cytosol Day)
   Genes: AT1G74470 or AT1G75280 or CER10 or PRR2

701. dihydroflavonol 4-reductase (dihydrokaempferol 4-reductase) (DFR) (R05038_c_Day)
   Dihydromyricetin Day + H+_c Day + NADPH Day → Leucodelphinidin Day + NADP+ Day  (cytosol Day)
   Genes: DFR

702. leucoanthocyanidin dioxygenase, putative / anthocyanidin synthase, putative (R05037_c_Day)
   2-Oxoglutarate_c Day + Leucodelphinidin Day + Oxygen_c Day → CO2_c Day + Delphinidin Day + 2 H2O_c Day + Succinate_c Day  (cytosol Day)
   Genes: AT4G22870 or LDOX

703. UDP-glucoronosyl/UDP-glucosyl transferase family protein (R06536_c_Day)
   Delphinidin Day + UDP-glucose Day → Delphinidin 3-O-glucoside Day + UDP Day  (cytosol Day)

704. UDP-glucoronosyl/UDP-glucosyl transferase family protein  [SP:sp:UGAGT_ARATH] (R07911_c_Day)
   Delphinidin 3-O-glucoside Day + UDP-glucose Day → Delphin Day + UDP Day  (cytosol Day)
   Genes: AT4G14090

705. dihydroflavonol 4-reductase (dihydrokaempferol 4-reductase) family (BAN) (R06543_c_Day)
   Delphinidin Day + 2 NADP+ Day → H+_c Day + 2 NADPH Day + (-)-Epigallocatechin Day  (cytosol Day)
   Genes: BAN

706. 6-phosphogluconate dehydrogenase NAD-binding domain-containing protein (R05066_c_Day)
   NAD+ Day + (S)-3-Hydroxyisobutyrate Day ⇌ H+_c Day + NADH Day + (S)-Methylmalonate semialdehyde Day  (cytosol Day)
   Genes: MFP2 or AIM1

707. cytochrome P450, putative (R05265_c_Day)
   4-Nitrocatechol Day + 3 H+_c Day + Oxygen_c Day → Benzene-1,2,4-triol Day + H2O_c Day + Nitrite_c Day  (cytosol Day)
   Genes: CYP78A8 or CYP86A4 or CYP77B1 or CYP71A18 or CYP71B28 or CYP71B29 or CYP78A5 or CYP71A12 or CYP71A13 or LYC or CYP90D1 or CYP71B16 or CYP71B17 or CYP71B19 or CYP71B21 or CYP71B22 or CYP71B23 or CYP71B3 or CYP71B24 or CYP71B25 or CYP71B4 or CYP71B26 or CYP71B34 or CYP71B35 or CYP71B36 or PAD3 or BR6OX2 or CYP71B38 or BT2 or CYP76G1 or CYP71B5 or CYP71B30P or CYP71B31 or CYP94D2 or DES-1-LIKE or CYP71A19 or CYP71A20 or CYP705A2 or CYP705A3 or CYP82C4 or FAH1 or ROT3 or CYP81H1 or CYP81D5 or CYP81D4 or CYP81D3 or CYP81D2 or CYP81D8 or CYP81F3 or CYP81F4 or CYP91A2 or CYP84A4 or CYP77A9 or CYP77A4 or CPD or CYP78A7 or CYP86B1 or CYP71A15 or CYP71A14 or CYP71B11 or CYP71B12 or CYP71B13 or CYP71B14 or CYP81D1 or BR6OX1 or CYP71A16 or CYP96A4 or LUT2 or CYP81F2 or CYP71B10 or CYP86A1

708. ketose-bisphosphate aldolase class-II family protein (R06853_c_Day)
   Benzene-1,2,4-triol Day → 2-Hydroxy-1,4-benzoquinone Day  (cytosol Day)
   Genes: AT1G18270 or AT3G03330 or IBR1

709. ketose-bisphosphate aldolase class-II family protein (R06854_c_Day)
   2-Hydroxy-1,4-benzoquinone Day → H2O_c Day + p-Benzoquinone Day  (cytosol Day)
   Genes: AT1G18270 or AT3G03330 or IBR1

710. expressed protein (R04513_c_Day)
   H2O_c Day + Phosphatidylinositol-3,4,5-trisphosphate Day → 1-Phosphatidyl-D-myo-inositol 4,5-bisphosphate Day + Orthophosphate_c Day  (cytosol Day)
   Genes: PEN2 or PEN3

711. DNA repair protein / transcription factor protein (UVH6) (R04621_c_Day)
   Dihydroneopterin phosphate Day + H2O_c Day → 2-Amino-4-hydroxy-6-(D-erythro-1,2,3-trihydroxypropyl)-7,8-dihydropteridine Day + Orthophosphate_c Day  (cytosol Day)
   Genes: UVH6 or emb2411 or RECQ4A or emb1507 or AT1G27880 or RECQL2 or FANCM or emb1688 or AT1G79890 or AT2G01440 or CHR5 or AT2G33730 or RAD54 or LOS4 or XPB2 or AT5G51280 or AT5G61140 or AT5G67630

712. dihydroneopterin aldolase, putative (R03504_c_Day)
   2-Amino-4-hydroxy-6-(D-erythro-1,2,3-trihydroxypropyl)-7,8-dihydropteridine Day → 2-Amino-4-hydroxy-6-hydroxymethyl-7,8-dihydropteridine Day + Glycolaldehyde Day  (cytosol Day)
   Genes: FOLB1

713. DNA repair protein / transcription factor protein (UVH6) (R04638_c_Day)
   2-Amino-4-hydroxy-6-(erythro-1,2,3-trihydroxypropyl)dihydropteridine triphosphate Day + H2O_c Day → Dihydroneopterin phosphate Day + Pyrophosphate_c Day  (cytosol Day)
   Genes: UVH6 or emb2411 or RECQ4A or emb1507 or AT1G27880 or RECQL2 or FANCM or emb1688 or AT1G79890 or AT2G01440 or CHR5 or AT2G33730 or RAD54 or LOS4 or XPB2 or AT5G51280 or AT5G61140 or AT5G67630

714. S-adenosylmethionine synthetase 1 (SAM1) (R04771_c_Day)
   ATP_c Day + H2O_c Day + Selenomethionine Day → Orthophosphate_c Day + Pyrophosphate_c Day + Se-Adenosylselenomethionine Day  (cytosol Day)
   Genes: MAT3 or MTO3

715. protein arginine N-methyltransferase family protein (R04939_c_Day)
   R Day + Se-Adenosylselenomethionine Day → CH3-R Day + Se-Adenosylselenohomocysteine Day  (cytosol Day)
   Genes: AT1G50000 or PRMT1A or DIM1A or AT3G13180 or PRMT6 or AT3G27180 or PRMT7 or PRMT11 or AT5G57300 or DIM1B

716. protein arginine N-methyltransferase family protein (R05657_c_Day)
   1-Phenanthrol Day + CH3-R Day → 1-Methoxyphenanthrene Day + R Day  (cytosol Day)
   Genes: AT1G50000 or PRMT1A or DIM1A or AT3G13180 or PRMT6 or AT3G27180 or PRMT7 or PRMT11 or AT5G57300 or DIM1B

717. adenosylhomocysteinase, putative / S-adenosyl-L-homocysteine hydrolase, putative / AdoHcyase, putative (R04936_c_Day)
   H2O_c Day + Se-Adenosylselenohomocysteine Day → Adenosine Day + Selenohomocysteine Day  (cytosol Day)
   Genes: SAHH2

718. fructose-1,6-bisphosphatase, putative / D-fructose-1,6-bisphosphate 1-phosphohydrolase, putative / FBPase, putative (R04780_c_Day)
   H2O_c Day + beta-D-Fructose 1,6-bisphosphate Day → Orthophosphate_c Day + beta-D-Fructose 6-phosphate Day  (cytosol Day)
   Genes: FBP or HCEF1

719. F2KP (FRUCTOSE-2,6-BISPHOSPHATASE), fructose-2,6-bisphosphate 2-phosphatase (R02732_c_Day)
   ATP_c Day + beta-D-Fructose 6-phosphate Day → ADP_c Day + beta-D-Fructose 2,6-bisphosphate Day  (cytosol Day)
   Genes: F2KP

720. F2KP (FRUCTOSE-2,6-BISPHOSPHATASE), fructose-2,6-bisphosphate 2-phosphatase (R02731_c_Day)
   H2O_c Day + beta-D-Fructose 2,6-bisphosphate Day → Orthophosphate_c Day + beta-D-Fructose 6-phosphate Day  (cytosol Day)
   Genes: F2KP

721. aldehyde dehydrogenase, mitochondrial (ALDH3) (R04903_c_Day)
   5-Hydroxyindoleacetaldehyde Day + H2O_c Day + NAD+ Day → 5-Hydroxyindoleacetate Day + H+_c Day + NADH Day  (cytosol Day)
   Genes: ALDH2B7 or ALDH7B4 or ALDH2B4 or ALDH3I1

722. RUB1-conjugating enzyme, putative (R04906_c_Day)
   5-Hydroxyindoleacetate Day → 5-Hydroxyindoleacetylglycine Day  (cytosol Day)

723. cytochrome P450, putative (R05494_c_Day)
   Fluorene Day + 2 H+_c Day + Oxygen_c Day + 2 e- Day → Fluoren-9-ol Day + H2O_c Day  (cytosol Day)
   Genes: CYP78A8 or CYP86A4 or CYP77B1 or CYP71A18 or CYP71B28 or CYP71B29 or CYP78A5 or CYP71A12 or CYP71A13 or LYC or CYP90D1 or CYP71B16 or CYP71B17 or CYP71B19 or CYP71B21 or CYP71B22 or CYP71B23 or CYP71B3 or CYP71B24 or CYP71B25 or CYP71B4 or CYP71B26 or CYP71B34 or CYP71B35 or CYP71B36 or PAD3 or BR6OX2 or CYP71B38 or BT2 or CYP76G1 or CYP71B5 or CYP71B30P or CYP71B31 or CYP94D2 or DES-1-LIKE or CYP71A19 or CYP71A20 or CYP705A2 or CYP705A3 or CYP82C4 or FAH1 or ROT3 or CYP81H1 or CYP81D5 or CYP81D4 or CYP81D3 or CYP81D2 or CYP81D8 or CYP81F3 or CYP81F4 or CYP91A2 or CYP84A4 or CYP77A9 or CYP77A4 or CPD or CYP78A7 or CYP86B1 or CYP71A15 or CYP71A14 or CYP71B11 or CYP71B12 or CYP71B13 or CYP71B14 or CYP81D1 or BR6OX1 or CYP71A16 or CYP96A4 or LUT2 or CYP81F2 or CYP71B10 or CYP86A1

724. glycosyl hydrolase family 1 protein / beta-glucosidase, putative (BG1) (R04937_c_Day)
   H2O_c Day → D-Xylose_c Day  (cytosol Day)
   Genes: ISA1 or BGLU27 or ISA3 or BGLU31 or BGLU32

725. xylulose kinase, putative (R01432_c_Day)
   D-Xylose_c Day ⇌ D-Xylulose Day  (cytosol Day)
   Genes: AT5G57655

726. glycosyl hydrolase family 1 protein / beta-glucosidase, putative (BG1) (R04938_c_Day)
   H2O_c Day → L-Arabinose Day  (cytosol Day)
   Genes: ISA1 or BGLU27 or ISA3 or BGLU31 or BGLU32

727. cystathionine beta-lyase, chloroplast / beta-cystathionase / cysteine lyase (CBL) (R04941_c_Day)
   H2O_c Day + Selenocystathionine Day → NH3_c Day + Pyruvate_c Day + Selenohomocysteine Day  (cytosol Day)

728. acetolactate synthase, chloroplast / acetohydroxy-acid synthase (ALS) (R03050_c_Day)
   2-(alpha-Hydroxyethyl)thiamine diphosphate Day + Pyruvate_c Day → 2-Acetolactate Day + Thiamin diphosphate_c Day  (cytosol Day)
   Genes: CSR1

729. acetolactate synthase, chloroplast / acetohydroxy-acid synthase (ALS) (R04672_c_Day)
   2-(alpha-Hydroxyethyl)thiamine diphosphate Day + Pyruvate_c Day → Thiamin diphosphate_c Day + (S)-2-Acetolactate Day  (cytosol Day)
   Genes: CSR1

730. 1-deoxy-D-xylulose 5-phosphate synthase, putative / 1-deoxyxylulose-5-phosphate synthase, putative / DXP-synthase, putative (R05636_c_Day)
   Pyruvate_c Day + (2R)-2-Hydroxy-3-(phosphonooxy)-propanal_c Day → 1-Deoxy-D-xylulose 5-phosphate Day + CO2_c Day  (cytosol Day)
   Genes: DXPS1 or CLA1 or DXPS3

731. 1-deoxy-D-xylulose 5-phosphate reductoisomerase (DXR) (R05688_c_Day)
   1-Deoxy-D-xylulose 5-phosphate Day + H+_c Day + NADPH Day → 2-C-Methyl-D-erythritol 4-phosphate Day + NADP+ Day  (cytosol Day)
   Genes: DXR

732. dicarboxylate diiron protein, putative (Crd1) (R06265_c_Day)
   H+_c Day + Magnesium protoporphyrin monomethyl ester Day + NADPH Day + Oxygen_c Day ⇌ 13(1)-Hydroxy-magnesium-protoporphyrin IX 13-monomethyl ester Day + H2O_c Day + NADP+ Day  (cytosol Day)
   Genes: CRD1

733. dicarboxylate diiron protein, putative (Crd1) (R06266_c_Day)
   13(1)-Hydroxy-magnesium-protoporphyrin IX 13-monomethyl ester Day + H+_c Day + NADPH Day + Oxygen_c Day ⇌ 13(1)-Oxo-magnesium-protoporphyrin IX 13-monomethyl ester Day + 2 H2O_c Day + NADP+ Day  (cytosol Day)
   Genes: CRD1

734. dicarboxylate diiron protein, putative (Crd1) (R06267_c_Day)
   13(1)-Oxo-magnesium-protoporphyrin IX 13-monomethyl ester Day + H+_c Day + NADPH Day + Oxygen_c Day ⇌ Divinylprotochlorophyllide Day + 2 H2O_c Day + NADP+ Day  (cytosol Day)
   Genes: CRD1

735. protochlorophyllide reductase C, chloroplast / PCR C / NADPH-protochlorophyllide oxidoreductase C (PORC) (R06286_c_Day)
   Divinylprotochlorophyllide Day + H+_c Day + NADPH Day → Divinyl chlorophyllide a Day + NADP+ Day  (cytosol Day)

736. dihydroflavonol 4-reductase (dihydrokaempferol 4-reductase) family (BAN) (R06541_c_Day)
   2 NADP+ Day + Pelargonidin Day → H+_c Day + 2 NADPH Day + (-)-Epiafzelechin Day  (cytosol Day)
   Genes: BAN

737. LytB family protein (R05884_c_Day)
   1-Hydroxy-2-methyl-2-butenyl 4-diphosphate Day + H+_c Day + NADPH Day → H2O_c Day + Isopentenyl diphosphate Day + NADP+ Day  (cytosol Day)
   Genes: HDR

738. glycosyl hydrolase family 3 protein (R04949_c_Day)
   Cyanoglycoside Day + H2O_c Day → Cyanohydrin Day + Glucose Day  (cytosol Day)
   Genes: BXL2 or BGLU40 or BGLU15 or BGLU17 or BGLU44 or AT3G47000 or AT3G47050 or BGLU12 or BGLU13

739. (R)-mandelonitrile lyase, putative / (R)-oxynitrilase, putative (R01409_c_Day)
   Cyanohydrin Day → Aldehyde Day + Cyanide Day  (cytosol Day)
   Genes: AT1G73050 or SCPL27

740. (R)-mandelonitrile lyase, putative / (R)-oxynitrilase, putative (R02811_c_Day)
   Cyanohydrin Day → Cyanide Day + Ketone Day  (cytosol Day)
   Genes: AT1G73050 or SCPL27

741. glycosyl hydrolase family 3 protein (R04998_c_Day)
   H2O_c Day + cis-beta-D-Glucosyl-2-hydroxycinnamate Day → D-Glucose Day + cis-2-Hydroxycinnamate Day  (cytosol Day)
   Genes: BXL2 or BGLU40 or BGLU15 or BGLU17 or BGLU44 or AT3G47000 or AT3G47050 or BGLU12 or BGLU13

742. aldehyde dehydrogenase, mitochondrial (ALDH3) (R05050_c_Day)
   H2O_c Day + N4-Acetylaminobutanal Day + NAD+ Day → 4-Acetamidobutanoate Day + H+_c Day + NADH Day  (cytosol Day)
   Genes: ALDH2B7 or ALDH7B4 or ALDH2B4 or ALDH3I1

743. farnesyl-diphosphate farnesyltransferase 1 / squalene synthase 1 (SQS1) (R06223_c_Day)
   H+_c Day + NADPH Day + 2 trans,trans-Farnesyl diphosphate Day → NADP+ Day + 2 Pyrophosphate_c Day + Squalene Day  (cytosol Day)
   Genes: SQS1 or SQS2

744. LKR (SACCHAROPINE DEHYDROGENASE) (R00716_c_Day)
   H2O_c Day + N6-(L-1,3-Dicarboxypropyl)-L-lysine Day + NADP+ Day ⇌ 2-Oxoglutarate_c Day + H+_c Day + L-Lysine Day + NADPH Day  (cytosol Day)
   Genes: AT4G33150

745. aspartate aminotransferase, cytoplasmic isozyme 2 / transaminase A (ASP4) (R02619_c_Day)
   2-Oxoglutarate_c Day + 3-Sulfino-L-alanine Day → 3-Sulfinylpyruvate Day + Glutamate Day  (cytosol Day)
   Genes: ASP4 or ASP1 or ASP5 or ASP3 or ASP2

746. gibberellin 2-oxidase / GA2-oxidase (GA2OX2) (R03008_c_Day)
   2-Oxoglutarate_c Day + Gibberellin A1 Day + Oxygen_c Day → 2beta-Hydroxygibberellin 1 Day + CO2_c Day + Succinate_c Day  (cytosol Day)
   Genes: ATGA2OX1 or ATGA2OX3

747. gibberellin 20-oxidase (R03806_c_Day)
   2-Oxoglutarate_c Day + Gibberellin A44 diacid Day + Oxygen_c Day → CO2_c Day + Gibberellin A19 Day + H2O_c Day + Succinate_c Day  (cytosol Day)
   Genes: GA20OX1 or GA20OX3 or GA20OX2

748. gibberellin 20-oxidase (R03807_c_Day)
   Gibberellin A19 Day → CO2_c Day + Gibberellin A20 Day  (cytosol Day)
   Genes: GA20OX1 or GA20OX3 or GA20OX2

749. gibberellin 2-oxidase / GA2-oxidase (GA2OX2) (R03809_c_Day)
   2-Oxoglutarate_c Day + Gibberellin A20 Day + Oxygen_c Day → CO2_c Day + Gibberellin A29 Day + Succinate_c Day  (cytosol Day)
   Genes: ATGA2OX1 or ATGA2OX3

750. threonine synthase, putative (R05086_c_Day)
   H2O_c Day + O-Phospho-4-hydroxy-L-threonine Day → 4-Hydroxy-L-threonine Day + Orthophosphate_c Day  (cytosol Day)
   Genes: AT1G72810 or MTO2

751. aldehyde dehydrogenase, mitochondrial (ALDH3) (R05119_c_Day)
   3-Butyn-1-al Day + H2O_c Day + NAD+ Day → 3-Butynoate Day + NADH Day  (cytosol Day)
   Genes: ALDH2B7 or ALDH7B4 or ALDH2B4 or ALDH3I1

752. enoyl-[acyl-carrier protein] reductase [NADH], chloroplast, putative / NADH-dependent enoyl-ACP reductase, putative (R04429_c_Day)
   Butyryl-[acp] Day + NAD+ Day ⇌ But-2-enoyl-[acyl-carrier protein] Day + NADH Day  (cytosol Day)

753. crotonoyl-[acyl-carrier-protein] hydratase (R04428_c_Day)
   (3R)-3-Hydroxybutanoyl-[acyl-carrier protein] Day ⇌ But-2-enoyl-[acyl-carrier protein] Day + H2O_c Day  (cytosol Day)

754. nitrilase 2 (NIT2) (R05591_c_Day)
   Benzonitrile Day + 2 H2O_c Day → Benzoate Day + NH3_c Day  (cytosol Day)
   Genes: NIT2 or NIT3 or NIT4

755. threonine aldolase family protein (R05648_c_Day)
   H2O_c Day + cis-4-(1'-Hydroxynaphth-2'-yl)-2-oxobut-3-enoate Day → 1-Hydroxy-2-naphthaldehyde Day + Pyruvate_c Day  (cytosol Day)
   Genes: THA2 or HPL1

756. pyruvate carboxylase (R00344_c_Day)
   ATP_c Day + HCO3- Day + Pyruvate_c Day → ADP_c Day + Orthophosphate_c Day + Oxaloacetate_c Day  (cytosol Day)

757. phosphoenolpyruvate carboxykinase [ATP], putative / PEP carboxykinase, putative / PEPCK, putative (R00341_c_Day)
   ATP_c Day + Oxaloacetate_c Day → ADP_c Day + CO2_c Day + Phosphoenolpyruvate_c Day  (cytosol Day)
   Genes: PCK1 or PCK2

758. pyruvate kinase, putative (R02320_c_Day)
   NDP Day + Phosphoenolpyruvate_c Day → Nucleoside triphosphate Day + Pyruvate_c Day  (cytosol Day)
   Genes: PKp3 or AT3G04050 or AT3G25960 or AT3G49160 or AT3G52990 or AT3G55650 or AT3G55810 or AT4G26390 or AT5G08570 or PKP-BETA1 or AT5G56350 or AT5G63680

759. hydrolase, alpha/beta fold family protein (R05825_c_Day)
   H2O_c Day + Polyneuridine aldehyde Day → 16-Epivellosimine Day + CO2_c Day + Methanol Day  (cytosol Day)
   Genes: ACL or MES3 or MES9 or MES5

760. alpha-galactosidase, putative / melibiase, putative / alpha-D-galactoside galactohydrolase, putative (R05961_c_Day)
   Globotriaosylceramide Day + H2O_c Day ⇌ Lactosylceramide Day + alpha-D-Galactose Day  (cytosol Day)
   Genes: AT3G56310

761. glycosyl hydrolase family 20 protein (R05963_c_Day)
   Globoside Day + H2O_c Day ⇌ Globotriaosylceramide Day + N-Acetyl-D-galactosamine Day  (cytosol Day)
   Genes: HEXO2 or HEXO1

762. glycosyl hydrolase family 20 protein (R06004_c_Day)
   GM2 Day + H2O_c Day → GM3 Day + N-Acetyl-D-galactosamine Day  (cytosol Day)
   Genes: HEXO2 or HEXO1

763. glycosyl hydrolase family 35 protein (R06010_c_Day)
   GM1 Day + H2O_c Day → GM2 Day + Galactose Day  (cytosol Day)
   Genes: BGAL2 or AT3G54440

764. aldehyde dehydrogenase, mitochondrial (ALDH3) (R06366_c_Day)
   H2O_c Day + NAD+ Day + Perillyl aldehyde Day → H+_c Day + NADH Day + Perillic acid Day  (cytosol Day)
   Genes: ALDH2B7 or ALDH7B4 or ALDH2B4 or ALDH3I1

765. cytochrome P450 ent-kaurene oxidase (GA3) (R06291_c_Day)
   H+_c Day + NADPH Day + Oxygen_c Day + ent-Kaurene Day → H2O_c Day + Kaur-16-en-18-ol Day + NADP+ Day  (cytosol Day)
   Genes: GA3

766. enoyl-CoA hydratase/isomerase family protein (R06411_c_Day)
   H2O_c Day + cis-2-Methyl-5-isopropylhexa-2,5-dienoyl-CoA Day → 3-Hydroxy-2,6-dimethyl-5-methylene-heptanoyl-CoA Day  (cytosol Day)
   Genes: MFP2 or ECHIA or AT4G16800 or AIM1

767. ketose-bisphosphate aldolase class-II family protein (R06413_c_Day)
   3-Hydroxy-2,6-dimethyl-5-methylene-heptanoyl-CoA Day + NAD+ Day → 2,6-Dimethyl-5-methylene-3-oxo-heptanoyl-CoA Day + H+_c Day + NADH Day  (cytosol Day)
   Genes: AT1G18270 or AT3G03330 or IBR1

768. cytochrome P450 ent-kaurene oxidase (GA3) (R06292_c_Day)
   H+_c Day + Kaur-16-en-18-ol Day + NADPH Day + Oxygen_c Day → 2 H2O_c Day + Kaur-16-en-18-al Day + NADP+ Day  (cytosol Day)
   Genes: GA3

769. enoyl-CoA hydratase/isomerase family protein (R06412_c_Day)
   H2O_c Day + trans-2-Methyl-5-isopropylhexa-2,5-dienoyl-CoA Day → 3-Hydroxy-2,6-dimethyl-5-methylene-heptanoyl-CoA Day  (cytosol Day)
   Genes: MFP2 or ECHIA or AT4G16800 or AIM1

770. NAD-dependent epimerase/dehydratase family protein (R06513_c_Day)
   dTDP-glucose Day ⇌ 4,6-Dideoxy-4-oxo-dTDP-D-glucose Day + H2O_c Day  (cytosol Day)
   Genes: UXS5 or UXS1

771. alkaline phytoceramidase family / aPHC family (R06518_c_Day)
   Dihydroceramide Day + H2O_c Day → Fatty acid Day + Sphinganine Day  (cytosol Day)

772. copper amine oxidase, putative (R06740_c_Day)
   Cadaverine Day + H2O_c Day + Oxygen_c Day → 5-Aminopentanal Day + H2O2 Day + NH3_c Day  (cytosol Day)
   Genes: AT2G42490 or AT3G43670 or AO1

773. IAA-amino acid hydrolase 1 (ILR1) (R06940_c_Day)
   H2O_c Day + N-Cyclohexylformamide Day → Cyclohexylamine Day + Formate Day  (cytosol Day)
   Genes: ILR1 or ATCES1 or ILL1

774. enoyl-CoA hydratase/isomerase family protein (R06942_c_Day)
   5-Carboxy-2-pentenoyl-CoA Day + H2O_c Day → (3S)-3-Hydroxyadipyl-CoA Day  (cytosol Day)
   Genes: MFP2 or ECHIA or AT4G16800 or AIM1

775. naphthoate synthase, putative / dihydroxynaphthoic acid synthetase, putative / DHNA synthetase, putative (R07263_c_Day)
   2-Succinylbenzoyl-CoA Day ⇌ 1,4-Dihydroxy-2-naphthoyl-CoA Day + H2O_c Day  (cytosol Day)
   Genes: ECHID

776. phospholipase D alpha 2 / PLD alpha 2 (PLDALPHA2) (PLD2) / choline phosphatase 2 (R07385_c_Day)
   H2O_c Day + O-1-Alk-1-enyl-2-acyl-sn-glycero-3-phosphoethanolamine Day → 2-Acyl-1-(1-alkenyl)-sn-glycero-3-phosphate Day + Ethanolamine Day  (cytosol Day)
   Genes: PLDEPSILON or PLDBETA1 or PLDP2 or PLDALPHA1 or PLDGAMMA3 or PLDGAMMA1 or PLDALPHA3

777. Sucrose-6-phosphate phosphohydrolase (R00805_c_Day)
   H2O_c Day + Sucrose 6-phosphate Day → Orthophosphate_c Day + Sucrose_c Day  (cytosol Day)

778. alpha-D-Glucose 6-phosphate phosphohydrolase (R01788_c_Day)
   H2O_c Day + alpha-D-Glucose 6-phosphate_c Day → Orthophosphate_c Day + alpha-D-Glucose_c Day  (cytosol Day)

779. glucoamylase (R01791_c_Day)
   Dextrin Day + H2O_c Day → 2 alpha-D-Glucose_c Day  (cytosol Day)

780. xylan 1,4-beta-xylosidase (R01433_c_Day)
   1,4-beta-D-Xylan Day + H2O_c Day → D-Xylose_c Day  (cytosol Day)

781. phosphoserine phosphatase (R00582_c_Day)
   H2O_c Day + O-Phospho-L-serine Day → L-Serine_c Day + Orthophosphate_c Day  (cytosol Day)
   Genes: PSP

782. serine C-palmitoyltransferase, putative (R01281_c_Day)
   L-Serine_c Day + Palmitoyl-CoA Day → 3-Dehydrosphinganine Day + CO2_c Day + CoA_c Day  (cytosol Day)
   Genes: SPT1 or AT3G48790 or LCB2

783. Sphinganine:NADP+ 3-oxidoreductase (R02978_c_Day)
   3-Dehydrosphinganine Day + H+_c Day + NADPH Day → NADP+ Day + Sphinganine Day  (cytosol Day)

784. short-chain dehydrogenase/reductase (SDR) family protein (R08379_c_Day)
   NADP+ Day + Retinol Day ⇌ H+_c Day + NADPH Day + Retinal Day  (cytosol Day)
   Genes: IBR1

785. ent-kaurenoic acid hydroxylase, putative / cytochrome P450, putative (R06294_c_Day)
   H+_c Day + Kaur-16-en-18-oic acid Day + NADPH Day + Oxygen_c Day → H2O_c Day + NADP+ Day + ent-7alpha-Hydroxykaur-16-en-19-oic acid Day  (cytosol Day)
   Genes: KAO2

786. 2-Isopropylmalate hydro-lyase (R03968_c_Day)
   (2S)-2-Isopropylmalate Day ⇌ 2-Isopropylmaleate Day + H2O_c Day  (cytosol Day)
   Genes: AT2G43090

787. 3-Isopropylmalate hydro-lyase (R04001_c_Day)
   (2R,3S)-3-Isopropylmalate Day ⇌ 2-Isopropylmaleate Day + H2O_c Day  (cytosol Day)
   Genes: AT2G43090 or IIL1

788. L-Glutamate 5-semialdehyde:NAD+ oxidoreductase (R00245_c_Day)
   H2O_c Day + L-Glutamate 5-semialdehyde Day + NAD+ Day ⇌ H+_c Day + L-Glutamate_c Day + NADH Day  (cytosol Day)
   Genes: NF

789. ent-kaurenoic acid hydroxylase, putative / cytochrome P450, putative (R06295_c_Day)
   H+_c Day + NADPH Day + Oxygen_c Day + ent-7alpha-Hydroxykaur-16-en-19-oic acid Day → Gibberellin A12 aldehyde Day + 2 H2O_c Day + NADP+ Day  (cytosol Day)
   Genes: KAO2

790. ent-kaurenoic acid hydroxylase, putative / cytochrome P450, putative (R06297_c_Day)
   Gibberellin A12 aldehyde Day + NADPH Day + Oxygen_c Day → Gibberellin A12 Day + H2O_c Day + NADP+ Day  (cytosol Day)
   Genes: KAO2

791. gibberellin 20-oxidase (R06322_c_Day)
   2-Oxoglutarate_c Day + Gibberellin A12 Day + Oxygen_c Day → CO2_c Day + Gibberellin A15 open lactone Day + Succinate_c Day  (cytosol Day)
   Genes: GA20OX1 or GA20OX3 or GA20OX2

792. gibberellin 20-oxidase (R06323_c_Day)
   2-Oxoglutarate_c Day + Gibberellin A15 open lactone Day + Oxygen_c Day → CO2_c Day + Gibberellin A24 Day + H2O_c Day + Succinate_c Day  (cytosol Day)
   Genes: GA20OX1 or GA20OX3 or GA20OX2

793. gibberellin 20-oxidase (R06326_c_Day)
   Gibberellin A24 Day → CO2_c Day + Gibberellin A9 Day  (cytosol Day)
   Genes: GA20OX1 or GA20OX3 or GA20OX2

794. gibberellin 3-beta-dioxygenase / gibberellin 3 beta-hydroxylase (GA4) (R06336_c_Day)
   2-Oxoglutarate_c Day + Gibberellin A9 Day + Oxygen_c Day → CO2_c Day + Gibberellin A4 Day + Succinate_c Day  (cytosol Day)
   Genes: GA3OX1 or GA3OX2

795. gibberellin 2-oxidase / GA2-oxidase (GA2OX2) (R06338_c_Day)
   2-Oxoglutarate_c Day + Gibberellin A4 Day + Oxygen_c Day → CO2_c Day + Gibberellin A34 Day + Succinate_c Day  (cytosol Day)
   Genes: ATGA2OX1 or ATGA2OX3

796. gibberellin 2-oxidase / GA2-oxidase (GA2OX2) (R06337_c_Day)
   2-Oxoglutarate_c Day + Gibberellin A9 Day + Oxygen_c Day → CO2_c Day + Gibberellin A51 Day + Succinate_c Day  (cytosol Day)
   Genes: ATGA2OX1 or ATGA2OX3

797. N-Succinyl-LL-2,6-diaminoheptanedioate amidohydrolase (R02734_c_Day)
   H2O_c Day + N-Succinyl-LL-2,6-diaminoheptanedioate Day → LL-2,6-Diaminoheptanedioate Day + Succinate_c Day  (cytosol Day)

798. diaminopimelate epimerase family protein (R02735_c_Day)
   LL-2,6-Diaminoheptanedioate Day ⇌ meso-2,6-Diaminoheptanedioate Day  (cytosol Day)
   Genes: AT3G53580

799. diaminopimelate decarboxylase, putative / DAP carboxylase, putative (R00451_c_Day)
   meso-2,6-Diaminoheptanedioate Day → CO2_c Day + L-Lysine Day  (cytosol Day)
   Genes: AT3G14390 or AT5G11880

800. lysyl-tRNA synthetase, putative / lysine--tRNA ligase, putative (R03658N_c_Day)
   ATP_c Day + L-Lysine Day + tRNA(Lys)_c Day → AMP_c Day + L-Lysyl-tRNA(Lys)_c Day + Pyrophosphate_c Day  (cytosol Day)
   Genes: ATKRS-1 or OVA5

801. LKR (SACCHAROPINE DEHYDROGENASE) (R00715_c_Day)
   H2O_c Day + N6-(L-1,3-Dicarboxypropyl)-L-lysine Day + NAD+ Day ⇌ 2-Oxoglutarate_c Day + H+_c Day + L-Lysine Day + NADH Day  (cytosol Day)
   Genes: AT4G33150

802. leucoanthocyanidin dioxygenase, putative / anthocyanidin synthase, putative (R04276_c_Day)
   2-Oxoglutarate_c Day + Oxygen_c Day + cis-3,4-Leucopelargonidin Day → CO2_c Day + 2 H2O_c Day + Pelargonidin Day + Succinate_c Day  (cytosol Day)
   Genes: AT4G22870 or LDOX

803. L-Histidinol-phosphate phosphohydrolase (R03013_c_Day)
   H2O_c Day + L-Histidinol phosphate Day → L-Histidinol Day + Orthophosphate_c Day  (cytosol Day)

804. L-Histidinol:NAD+ oxidoreductase (R03012_c_Day)
   L-Histidinol Day + NAD+ Day → H+_c Day + L-Histidinal Day + NADH Day  (cytosol Day)
   Genes: HDH

805. ent-kaurenoic acid hydroxylase, putative / cytochrome P450, putative (R06296_c_Day)
   H+_c Day + NADPH Day + Oxygen_c Day + ent-7alpha-Hydroxykaur-16-en-19-oic acid Day → 6beta,7beta-Dihydroxykaurenoic acid Day + H2O_c Day + NADP+ Day  (cytosol Day)
   Genes: KAO2

806. L-Histidinal:NAD+ oxidoreductase (R01163_c_Day)
   H2O_c Day + L-Histidinal Day + 2 NAD+ Day → H+_c Day + L-Histidine Day + 2 NADH Day  (cytosol Day)
   Genes: NF

807. cytochrome P450, putative (R06404_c_Day)
   H+_c Day + Oxygen_c Day + alpha-Pinene Day → H2O_c Day + Pinocarveol Day  (cytosol Day)
   Genes: CYP78A8 or CYP86A4 or CYP77B1 or CYP71A18 or CYP71B28 or CYP71B29 or CYP78A5 or CYP71A12 or CYP71A13 or LYC or CYP90D1 or CYP71B16 or CYP71B17 or CYP71B19 or CYP71B21 or CYP71B22 or CYP71B23 or CYP71B3 or CYP71B24 or CYP71B25 or CYP71B4 or CYP71B26 or CYP71B34 or CYP71B35 or CYP71B36 or PAD3 or BR6OX2 or CYP71B38 or BT2 or CYP76G1 or CYP71B5 or CYP71B30P or CYP71B31 or CYP94D2 or DES-1-LIKE or CYP71A19 or CYP71A20 or CYP705A2 or CYP705A3 or CYP82C4 or FAH1 or ROT3 or CYP81H1 or CYP81D5 or CYP81D4 or CYP81D3 or CYP81D2 or CYP81D8 or CYP81F3 or CYP81F4 or CYP91A2 or CYP84A4 or CYP77A9 or CYP77A4 or CPD or CYP78A7 or CYP86B1 or CYP71A15 or CYP71A14 or CYP71B11 or CYP71B12 or CYP71B13 or CYP71B14 or CYP81D1 or BR6OX1 or CYP71A16 or CYP96A4 or LUT2 or CYP81F2 or CYP71B10 or CYP86A1

808. fatty-acid synthase (R04954_c_Day)
   (R)-3-Hydroxyhexanoyl-[acp] Day ⇌ H2O_c Day + trans-Hex-2-enoyl-[acp] Day  (cytosol Day)
   Genes: NF

809. fatty-acid synthase (R04537_c_Day)
   (3R)-3-Hydroxyoctanoyl-[acyl-carrier protein] Day ⇌ H2O_c Day + trans-Oct-2-enoyl-[acp] Day  (cytosol Day)

810. fatty-acid synthase (R04535_c_Day)
   (3R)-3-Hydroxydecanoyl-[acyl-carrier protein] Day ⇌ H2O_c Day + trans-Dec-2-enoyl-[acp] Day  (cytosol Day)

811. fatty-acid synthase (R04965_c_Day)
   (R)-3-Hydroxydodecanoyl-[acp] Day ⇌ H2O_c Day + trans-Dodec-2-enoyl-[acp] Day  (cytosol Day)

812. fatty-acid synthase (R04568_c_Day)
   (3R)-3-Hydroxytetradecanoyl-[acyl-carrier protein] Day ⇌ H2O_c Day + trans-Tetradec-2-enoyl-[acp] Day  (cytosol Day)

813. fatty-acid synthase (R04544_c_Day)
   (3R)-3-Hydroxypalmitoyl-[acyl-carrier protein] Day ⇌ H2O_c Day + trans-Hexadec-2-enoyl-[acp] Day  (cytosol Day)

814. Oleoyl-[acyl-carrier-protein] hydrolase (R01706_c_Day)
   H2O_c Day + Hexadecanoyl-[acp] Day ⇌ Hexadecanoic acid Day  (cytosol Day)

815. LL-diaminopimelate aminotransferase (R07613_c_Day)
   2-Oxoglutarate_c Day + LL-2,6-Diaminoheptanedioate Day ⇌ 2,3,4,5-Tetrahydrodipicolinate Day + H2O_c Day + L-Glutamate_c Day  (cytosol Day)
   Genes: AGD2

816. R04162_c_Day
   2-Acyl-1-alkyl-sn-glycero-3-phosphate Day + H2O_c Day → 1-Alkyl-2-acylglycerol Day + Orthophosphate_c Day  (cytosol Day)

817. inosine triphosphate pyrophosphatase, putative, HAM1 family protein (R00662_c_Day)
   H2O_c Day + UTP_c Day → Pyrophosphate_c Day + UMP Day  (cytosol Day)
   Genes: AT4G13720

818. inosine triphosphate pyrophosphatase, putative, HAM1 family protein (R00720_c_Day)
   H2O_c Day + ITP Day → IMP Day + Pyrophosphate_c Day  (cytosol Day)
   Genes: AT4G13720

819. inosine triphosphate pyrophosphatase, putative, HAM1 family protein (R01855_c_Day)
   H2O_c Day + dGTP_c Day → Pyrophosphate_c Day + dGMP Day  (cytosol Day)
   Genes: AT4G13720

820. inosine triphosphate pyrophosphatase, putative, HAM1 family protein (R03531_c_Day)
   H2O_c Day + dITP Day → 2'-Deoxyinosine 5'-phosphate Day + Pyrophosphate_c Day  (cytosol Day)
   Genes: AT4G13720

821. inosine triphosphate pyrophosphatase, putative, HAM1 family protein (R00426_c_Day)
   GTP_c Day + H2O_c Day → GMP Day + Pyrophosphate_c Day  (cytosol Day)
   Genes: AT4G13720

822. inosine triphosphate pyrophosphatase, putative, HAM1 family protein (R02720_c_Day)
   H2O_c Day + XTP Day → Pyrophosphate_c Day + Xanthosine 5'-phosphate Day  (cytosol Day)
   Genes: AT4G13720

823. LKR (SACCHAROPINE DEHYDROGENASE) (R02313_c_Day)
   H2O_c Day + N6-(L-1,3-Dicarboxypropyl)-L-lysine Day + NAD+ Day ⇌ H+_c Day + L-2-Aminoadipate 6-semialdehyde Day + L-Glutamate_c Day + NADH Day  (cytosol Day)
   Genes: AT4G33150

824. cytochrome P450 75A5 / flavonoid 3'-monooxygenase / flavonoid 3'-hydroxylase (F3'H) (F3'5'H) (TT7) (R06537_c_Day)
   Apigenin Day + H+_c Day + NADPH Day + Oxygen_c Day → H2O_c Day + Luteolin Day + NADP+ Day  (cytosol Day)
   Genes: TT7

825. GTP cyclohydrolase I (R00428_c_Day)
   GTP_c Day + H2O_c Day → Formamidopyrimidine nucleoside triphosphate Day  (cytosol Day)
   Genes: AT3G07270

826. GTP cyclohydrolase I (R05046_c_Day)
   Formamidopyrimidine nucleoside triphosphate Day + H2O_c Day → 2,5-Diaminopyrimidine nucleoside triphosphate Day + Formate Day  (cytosol Day)
   Genes: AT3G07270

827. GTP cyclohydrolase I (R05048_c_Day)
   2,5-Diaminopyrimidine nucleoside triphosphate Day → 2,5-Diamino-6-(5'-triphosphoryl-3',4'-trihydroxy-2'-oxopentyl)-amino-4-oxopyrimidine Day  (cytosol Day)
   Genes: AT3G07270

828. GTP cyclohydrolase I (R04639N_c_Day)
   2,5-Diamino-6-(5'-triphosphoryl-3',4'-trihydroxy-2'-oxopentyl)-amino-4-oxopyrimidine Day → 2-Amino-4-hydroxy-6-(erythro-1,2,3-trihydroxypropyl)dihydropteridine triphosphate Day + H2O_c Day  (cytosol Day)
   Genes: AT3G07270

829. R00103_c_Day
   H2O_c Day + NAD+ Day → AMP_c Day + Nicotinamide D-ribonucleotide Day  (cytosol Day)

830. phosphodiesterase 1A, calmodulin-dependent  (homodimer) (R00191_c_Day)
   3',5'-Cyclic AMP Day + H2O_c Day → AMP_c Day  (cytosol Day)

831. apyrase (R00328_c_Day)
   GDP Day + H2O_c Day → GMP Day + Orthophosphate_c Day  (cytosol Day)
   Genes: APY1 or APY2

832. apyrase (R00335_c_Day)
   GTP_c Day + H2O_c Day → GDP Day + Orthophosphate_c Day  (cytosol Day)
   Genes: APY1 or APY2

833. ectonucleotide pyrophosphatase/phosphodiesterase 1 (R00507_c_Day)
   3'-Phosphoadenylyl sulfate Day + H2O_c Day → Adenosine 3',5'-bisphosphate Day + Sulfate_c Day  (cytosol Day)

834. apyrase (R00719_c_Day)
   H2O_c Day + ITP Day → IDP Day + Orthophosphate_c Day  (cytosol Day)
   Genes: APY1 or APY2

835. ADP-ribose pyrophosphatase (R01054_c_Day)
   ADP-ribose Day + H2O_c Day → AMP_c Day + D-Ribose 5-phosphate Day  (cytosol Day)
   Genes: NUDT6

836. bis(5'-nucleosidyl)-tetraphosphatase (R01232_c_Day)
   H2O_c Day + P1,P4-Bis(5'-guanosyl) tetraphosphate Day → GMP Day + GTP_c Day  (cytosol Day)
   Genes: NUDX25 or NUDX26 or NUDX27

837. RelA/SpoT protein, putative (RSH1) (R00429_c_Day)
   ATP_c Day + GTP_c Day → AMP_c Day + Guanosine 3'-diphosphate 5'-triphosphate Day  (cytosol Day)

838. adenylate cyclase 6 (R00434_c_Day)
   GTP_c Day → 3',5'-Cyclic GMP Day + Pyrophosphate_c Day  (cytosol Day)
   Genes: AT2G11890

839. 3',5'-cyclic-nucleotide phosphodiesterase (R01234_c_Day)
   3',5'-Cyclic GMP Day + H2O_c Day → GMP Day  (cytosol Day)

840. R00517_c_Day
   Cytidine Day + GTP_c Day → CMP Day + GDP Day  (cytosol Day)

841. Inosine ribohydrolase (R01770_c_Day)
   H2O_c Day + Inosine Day → D-Ribose Day + Hypoxanthine Day  (cytosol Day)

842. allantoicase (R02422_c_Day)
   Allantoate Day + H2O_c Day → Urea Day + (-)-Ureidoglycolate Day  (cytosol Day)

843. Ureidoglycolate urea-lyase (R00776_c_Day)
   (-)-Ureidoglycolate Day → Glyoxylate Day + Urea Day  (cytosol Day)

844. (S)(+)-Allantoin amidohydrolase (R02425_c_Day)
   H2O_c Day + (S)(+)-Allantoin Day → Allantoate Day  (cytosol Day)
   Genes: ALN

845. bis(5'-nucleosidyl)-tetraphosphatase (R02805_c_Day)
   H2O_c Day + P1,P4-Bis(5'-xanthosyl) tetraphosphate Day → XTP Day + Xanthosine 5'-phosphate Day  (cytosol Day)

846. enoyl-CoA hydratase/isomerase family protein (R08093_c_Day)
   H2O_c Day + (2E)-5-Methylhexa-2,4-dienoyl-CoA Day → 3-Hydroxy-5-methylhex-4-enoyl-CoA Day  (cytosol Day)
   Genes: ECHIA or AT4G16800

847. dienelactone hydrolase family protein (R08120_c_Day)
   5-Fluoromuconolactone Day + H2O_c Day → 2-Maleylacetate Day + Hydrofluoric acid Day  (cytosol Day)
   Genes: AT2G32520

848. dienelactone hydrolase family protein (R08121_c_Day)
   4-Fluoromuconolactone Day + H2O_c Day → 2-Maleylacetate Day + Hydrofluoric acid Day  (cytosol Day)
   Genes: AT2G32520

849. FATB (FATTY ACYL-ACP THIOESTERASES B); acyl carrier/ acyl-ACP thioesterase (R08157_c_Day)
   H2O_c Day + Octanoyl-[acp] Day → Octanoic acid Day  (cytosol Day)
   Genes: FATB

850. FATB (FATTY ACYL-ACP THIOESTERASES B); acyl carrier/ acyl-ACP thioesterase (R08158_c_Day)
   Decanoyl-[acp] Day + H2O_c Day → Decanoic acid Day  (cytosol Day)
   Genes: FATB

851. FATB (FATTY ACYL-ACP THIOESTERASES B); acyl carrier/ acyl-ACP thioesterase (R08159_c_Day)
   H2O_c Day + Tetradecanoyl-[acp] Day → Tetradecanoic acid Day  (cytosol Day)
   Genes: FATB

852. FATB (FATTY ACYL-ACP THIOESTERASES B); acyl carrier/ acyl-ACP thioesterase (R08162_c_Day)
   H2O_c Day + Hexadecenoyl-[acyl-carrier protein] Day → (9Z)-Hexadecenoic acid Day  (cytosol Day)
   Genes: FATB or FaTA

853. FATB (FATTY ACYL-ACP THIOESTERASES B); acyl carrier/ acyl-ACP thioesterase (R08163_c_Day)
   H2O_c Day + Octadecanoyl-[acyl-carrier protein] Day → Octadecanoic acid Day  (cytosol Day)
   Genes: FATB or FaTA

854. acyl-CoA thioesterase family protein (R08174_c_Day)
   H2O_c Day + Stearoyl-CoA Day → CoA_c Day + Octadecanoic acid Day  (cytosol Day)
   Genes: AT1G01710

855. acyl-CoA thioesterase family protein (R08175_c_Day)
   Eicosanoyl-CoA Day + H2O_c Day → CoA_c Day + Icosanoic acid Day  (cytosol Day)
   Genes: AT1G01710

856. acyl-CoA thioesterase family protein (R08176_c_Day)
   H2O_c Day + Oleoyl-CoA Day → CoA_c Day + (9Z)-Octadecenoic acid Day  (cytosol Day)
   Genes: AT1G01710

857. acyl-CoA thioesterase family protein (R08177_c_Day)
   H2O_c Day + Linoleoyl-CoA Day → CoA_c Day + Linoleate Day  (cytosol Day)
   Genes: AT1G01710

858. acyl-CoA thioesterase family protein (R08178_c_Day)
   H2O_c Day + (9Z,12Z,15Z)-Octadecatrienoyl-CoA Day → CoA_c Day + (9Z,12Z,15Z)-Octadecatrienoic acid Day  (cytosol Day)
   Genes: AT1G01710

859. LOX3 (Lipoxygenase 3); iron ion binding / lipoxygenase/ metal ion binding / oxidoreductase, acting on single donors with incorporation of molecular oxygen, incorporation of two atoms of oxygen (R07864_c_Day)
   Oxygen_c Day + (9Z,12Z,15Z)-Octadecatrienoic acid Day → 9(S)-HPOT Day  (cytosol Day)
   Genes: LOX3 or LOX1 or LOX6 or LOX4 or LOX5 or LOX2

860. AOS (ALLENE OXIDE SYNTHASE); hydro-lyase/ oxygen binding (R07865_c_Day)
   9(S)-HPOT Day → 9,10-EOT Day + H2O_c Day  (cytosol Day)
   Genes: AOS

861. acyl-CoA thioesterase family protein (R08179_c_Day)
   H2O_c Day + (5Z,8Z,11Z,14Z,17Z)-Icosapentaenoyl-CoA Day → CoA_c Day + (5Z,8Z,11Z,14Z,17Z)-Icosapentaenoic acid Day  (cytosol Day)
   Genes: AT1G01710

862. acyl-CoA thioesterase family protein (R08180_c_Day)
   H2O_c Day + (4Z,7Z,10Z,13Z,16Z,19Z)-Docosahexaenoyl-CoA Day → CoA_c Day + (4Z,7Z,10Z,13Z,16Z,19Z)-Docosahexaenoic acid Day  (cytosol Day)
   Genes: AT1G01710

863. acyl-CoA thioesterase family protein (R08181_c_Day)
   H2O_c Day + gamma-Linolenoyl-CoA Day → CoA_c Day + (6Z,9Z,12Z)-Octadecatrienoic acid Day  (cytosol Day)
   Genes: AT1G01710

864. acyl-CoA thioesterase family protein (R08182_c_Day)
   8,11,14-Eicosatrienoyl-CoA Day + H2O_c Day → CoA_c Day + (8Z,11Z,14Z)-Icosatrienoic acid Day  (cytosol Day)
   Genes: AT1G01710

865. acyl-CoA thioesterase family protein (R08183_c_Day)
   Arachidonyl-CoA Day + H2O_c Day → CoA_c Day + (5Z,8Z,11Z,14Z)-Icosatetraenoic acid Day  (cytosol Day)
   Genes: AT1G01710

866. acyl-CoA thioesterase family protein (R08184_c_Day)
   Docosanoyl-CoA Day + H2O_c Day → CoA_c Day + Docosanoic acid Day  (cytosol Day)
   Genes: AT4G00520

867. acyl-CoA thioesterase family protein (R08185_c_Day)
   H2O_c Day + Tetracosanoyl-CoA Day → CoA_c Day + Tetracosanoic acid Day  (cytosol Day)
   Genes: AT4G00520

868. acyl-CoA thioesterase family protein (R08186_c_Day)
   H2O_c Day + Icosenoyl-CoA Day → CoA_c Day + Icosenoic acid Day  (cytosol Day)
   Genes: AT4G00520

869. acyl-CoA thioesterase family protein (R08187_c_Day)
   Docosenoyl-CoA Day + H2O_c Day → CoA_c Day + (13Z)-Docosenoic acid Day  (cytosol Day)
   Genes: AT4G00520

870. acyl-CoA thioesterase family protein (R08188_c_Day)
   H2O_c Day + Tetracosenoyl-CoA Day → CoA_c Day + (15Z)-Tetracosenoic acid Day  (cytosol Day)
   Genes: AT4G00520

871. acyl-CoA thioesterase family protein (R08189_c_Day)
   H2O_c Day + (7Z,10Z,13Z,16Z,19Z)-Docosapentaenoyl-CoA Day → CoA_c Day + (7Z,10Z,13Z,16Z,19Z)-Docosa-7,10,13,16,19-pentaenoic acid Day  (cytosol Day)
   Genes: AT4G00520

872. acyl-CoA thioesterase family protein (R08190_c_Day)
   H2O_c Day + (11Z,14Z)-Icosadienoyl-CoA Day → CoA_c Day + Icosadienoic acid Day  (cytosol Day)
   Genes: AT4G00520